Aminosugar metabolism in Enterococcus faecium E0120
Subsystem of AGORA2 Enterococcus faecium E0120, a genome-scale metabolic model of Enterococcus faecium E0120, version 2.01. It holds 11 reactions and 11 genes.

- N-acetyl-D-glucosamine + ATP => N-acetyl-D-glucosamine 6-phosphate(2-) + ADP + H+ in the cytosol. N-Acetylglucosamine Kinase (EC 2.7.1.59), no gene assigned.
- N-acetyl-D-glucosamine 6-phosphate(2-) + H2O => Acetate + D-Glucosamine 6-phosphate in the cytosol. N-Acetylglucosamine-6-Phosphate Deacetylase (EC 3.5.1.25), encoded by OGA_RS07170.
- D-Glucosamine 6-phosphate + H2O => D-Fructose 6-phosphate + Ammonium in the cytosol. Glucosamine-6-Phosphate Deaminase (EC 3.5.99.6), encoded by OGA_RS15635.
- D-Fructose 6-phosphate + L-glutamine => D-Glucosamine 6-phosphate + L-glutamate in the cytosol. Glutamine-Fructose-6-Phosphate Transaminase (EC 2.6.1.16), encoded by 1138881.3.760.peg.
- N-acetyl-D-mannosamine 6-phosphate(2-) <=> N-acetyl-D-glucosamine 6-phosphate(2-) in the cytosol. N-acetylmannosamine 6-phosphate epimerase (EC 5.1.3.9), encoded by OGA_RS10570 or OGA_RS08910.
- N-acetyl-D-mannosamine + ATP => N-acetyl-D-mannosamine 6-phosphate(2-) + ADP + H+ in the cytosol. N-Acetyl-D-Mannosamine Kinase (EC 2.7.1.60), encoded by OGA_RS11345.
- N-Acetyl-D-glucosamine 1-phosphate + H+ + UTP => Diphosphate + UDP-N-acetyl-alpha-D-glucosamine(2-) in the cytosol. UDP-N-Acetylglucosamine Diphosphorylase (EC 2.7.7.23), encoded by 1138881.3.2512_5_4.peg.
- UDP-N-acetyl-alpha-D-glucosamine(2-) <=> UDP-N-acetyl-D-mannosamine in the cytosol. UDP-N-acetylglucosamine 2-epimerase (EC 5.1.3.14), no gene assigned.
- UDP-N-acetyl-D-mannosamine + Undecaprenyl diphospho N-acetyl-glucosamine <=> N-Acetyl-beta-D-mannosaminyl-1,4-N-acetyl-D- glucosaminyldiphosphoundecaprenol + H+ + UDP in the cytosol. beta-1,4-N-acetylmannosaminyltransferase (EC 2.4.1.187), no gene assigned.
- UDP-N-acetyl-alpha-D-glucosamine(2-) <=> UDP-N-acetyl-D-galactosamine(2-) in the cytosol. UDP-N-Acetylglucosamine 4-Epimerase (EC 5.1.3.7), encoded by OGA_RS17675 or OGA_RS10260.
- Phosphoenolpyruvate + UDP-N-acetyl-alpha-D-glucosamine(2-) <=> phosphate + UDP-N-acetyl-3-O-(1-carboxyvinyl)-D-glucosamine in the cytosol. UDP-N-acetylglucosamine 1-carboxyvinyltransferase (EC 2.5.1.7), encoded by OGA_RS11365 or OGA_RS17035.

Genes: OGA_RS07170, OGA_RS10570, OGA_RS08910, OGA_RS11345, OGA_RS15635, 1138881.3.760.peg, OGA_RS17675, OGA_RS10260, OGA_RS11365, OGA_RS17035, 1138881.3.2512_5_4.peg